C_difficile_630 (cumbof/muODE): UMP biosynthesis III
Organism: an organism or community that the file does not name
8 reactions and 9 genes.

- H2O + 2 ATP + L-Glutamine + H2CO3 => Phosphate + 2 H+ + 2 ADP + L-Glutamate + Carbamoylphosphate in the cytosol. hydrogen-carbonate:L-glutamine amido-ligase (ADP-forming, carbamate-phosphorylating) (EC 6.3.5.5), encoded by (NC_009089_1_3722 or NC_009089_1_3724) and (NC_009089_1_3723 or NC_009089_1_3725).
- Carbamoylphosphate + L-Aspartate <=> Phosphate + H+ + N-Carbamoyl-L-aspartate in the cytosol. Carbamoyl-phosphate:L-aspartate carbamoyltransferase (EC 2.1.3.2), encoded by NC_009089_1_196.
- H2O + S-Dihydroorotate <=> H+ + N-Carbamoyl-L-aspartate in the cytosol. (S)-Dihydroorotate amidohydrolase (EC 3.5.2.3), encoded by NC_009089_1_1573.
- NAD + S-Dihydroorotate => H+ + NADH + Orotate in the cytosol. (S)-dihydroorotate:NAD+ oxidoreductase (EC 1.3.1.14), encoded by NC_009089_1_198.
- PRPP + Orotate => PPi + H+ + Orotidylic acid in the cytosol. Orotidine-5'-phosphate:diphosphate phospho-alpha-D-ribosyl-transferase (EC 2.4.2.10), encoded by NC_009089_1_199.
- H+ + Orotidylic acid => CO2 + UMP in the cytosol. orotidine-5'-phosphate carboxy-lyase (UMP-forming) (EC 4.1.1.23), encoded by NC_009089_1_3726.
- NH3 + 2 ATP + H2CO3 => Phosphate + 2 H+ + 2 ADP + Carbamoylphosphate in the cytosol. rxn07456 (EC 6.3.5.5), encoded by (NC_009089_1_3722 or NC_009089_1_3724) and (NC_009089_1_3723 or NC_009089_1_3725).
- PRPP + 5-FU => PPi + 5-Fluorouridine monophosphate in the cytosol. 5-fluorouridine monophosphate:diphosphate phospho-alpha-D-ribosyl-transferase (EC 2.4.2.10), encoded by NC_009089_1_199.